4-oxopentanoate degradation in an organism or community that the file does not name
Subsystem of L_lactis_3A (DriesClose/Validation-PaRMMoSaHN), a genome-scale metabolic model of an organism or community that the file does not name. It holds 29 reactions and 5 genes.

reaction | equation | compartment | EC | gene rule | PMID
rxn00598_c0: Succinyl-CoA:acetyl-CoA C-acyltransferase | CoA + 3-Oxoadipyl-CoA => Acetyl-CoA + Succinyl-CoA | cytosol | 2.3.1.9, 2.3.1.16 | EABAIN_08110 or EABAIN_09725 | -
rxn00676_c0: acetyl-CoA:propanoyl-CoA 2-C-acetyltransferase | Acetyl-CoA + Propionyl-CoA <=> CoA + 2-Methylacetoacetyl-CoA | cytosol | 2.3.1.9, 2.3.1.16 | EABAIN_08110 or EABAIN_09725 | -
rxn00874_c0: butanoyl-CoA:acetyl-CoA C-butanoyltransferase | Acetyl-CoA + Butyryl-CoA <=> CoA + 3-Oxohexanoyl-CoA | cytosol | 2.3.1.9, 2.3.1.16 | EABAIN_08110 or EABAIN_09725 | -
rxn12770_c0: (3R)-3-Hydroxyacyl-CoA:NADP+ oxidoreductase | H+ + NADPH + 3-Oxohexanoyl-CoA <=> NADP + (R)-Hydroxyhexanoyl-CoA | cytosol | 1.1.1.36 | EABAIN_04195 or EABAIN_09740 | -
rxn02680_c0: Octanoyl-CoA:acetyl-CoA C-acyltransferase | Acetyl-CoA + Octanoyl-CoA <=> CoA + 3-Oxodecanoyl-CoA | cytosol | 2.3.1.9, 2.3.1.16 | EABAIN_08110 or EABAIN_09725 | -
rxn12767_c0: (3R)-3-Hydroxyacyl-CoA:NADP+ oxidoreductase | H+ + NADPH + 3-Oxodecanoyl-CoA <=> NADP + (R)-Hydroxydecanoyl-CoA | cytosol | 1.1.1.36 | EABAIN_04195 or EABAIN_09740 | -
rxn02804_c0: myristoyl-CoA:acetylCoA C-myristoyltransferase | Acetyl-CoA + Myristoyl-CoA <=> CoA + 3-Oxopalmitoyl-CoA | cytosol | 2.3.1.9, 2.3.1.16 | EABAIN_08110 or EABAIN_09725 | -
rxn03243_c0: Decanoyl-CoA:acetyl-CoA C-acyltransferase | Acetyl-CoA + Decanoyl-CoA <=> CoA + 3-Oxododecanoyl-CoA | cytosol | 2.3.1.9, 2.3.1.16 | EABAIN_08110 or EABAIN_09725 | -
rxn12768_c0: (R)-Hydroxyacyl-CoA:NADP oxidoreductase | H+ + NADPH + 3-Oxododecanoyl-CoA <=> NADP + (R)-3-Hydroxydodecanoyl-CoA | cytosol | 1.1.1.36 | EABAIN_04195 or EABAIN_09740 | -
rxn03248_c0: Hexanoyl-CoA:acetyl-CoA C-acyltransferase | Acetyl-CoA + Hexanoyl-CoA <=> CoA + 3-Oxooctanoyl-CoA | cytosol | 2.3.1.9, 2.3.1.16 | EABAIN_08110 or EABAIN_09725 | -
rxn12771_c0: (3R)-3-Hydroxyacyl-CoA:NADP+ oxidoreductase | H+ + NADPH + 3-Oxooctanoyl-CoA <=> NADP + (R)-Hydroxyoctanoyl-CoA | cytosol | 1.1.1.36 | EABAIN_04195 or EABAIN_09740 | -
rxn03796_c0: rxn03796 | CoA + Benzoyl acetyl-CoA <=> H+ + Acetyl-CoA + Benzoyl-CoA | cytosol | 2.3.1.9, 2.3.1.16 | EABAIN_08110 or EABAIN_09725 | -
rxn05831_c0: Acyl-CoA:acetyl-CoA C-acyltransferase | Acetyl-CoA + Acyl-CoA <=> CoA + 3-Oxoacyl-CoA | cytosol | 2.3.1.9, 2.3.1.16 | EABAIN_08110 or EABAIN_09725 | -
rxn06038_c0: (3R)-3-Hydroxyacyl-CoA:NADP+ oxidoreductase | NADP + (R)-3-Hydroxyacyl-CoA <=> H+ + NADPH + 3-Oxoacyl-CoA | cytosol | 1.1.1.36 | EABAIN_04195 or EABAIN_09740 | -
rxn06510_c0: Lauroyl-CoA:acetyl-CoA C-acyltransferase | Acetyl-CoA + Lauroyl-CoA <=> CoA + 3-Oxotetradecanoyl-CoA | cytosol | 2.3.1.9, 2.3.1.16 | EABAIN_08110 or EABAIN_09725 | -
rxn12769_c0: (3R)-3-Hydroxyacyl-CoA:NADP+ oxidoreductase | H+ + NADPH + 3-Oxotetradecanoyl-CoA <=> NADP + (R)-3-hydroxytetradecanoyl-coa | cytosol | 1.1.1.36 | EABAIN_04195 or EABAIN_09740 | -
rxn07681_c0: rxn07681 | Acetyl-CoA + OPC6-CoA <=> CoA + 3-Oxo-OPC8-CoA | cytosol | 2.3.1.9, 2.3.1.16 | EABAIN_08110 or EABAIN_09725 | -
rxn07685_c0: rxn07685 | Acetyl-CoA + OPC4-CoA <=> CoA + 3-Oxo-OPC6-CoA | cytosol | 2.3.1.9, 2.3.1.16 | EABAIN_08110 or EABAIN_09725 | -
rxn07689_c0: rxn07689 | Acetyl-CoA + (+)-7-Isojasmonic acid CoA <=> CoA + 3-Oxo-OPC4-CoA | cytosol | 2.3.1.9, 2.3.1.16 | EABAIN_08110 or EABAIN_09725 | -
rxn07727_c0: rxn07727 | Acetyl-CoA + (4Z,7Z,10Z,13Z,16Z,19Z)-Docosahexaenoyl-CoA <=> CoA + (6Z,9Z,12Z,15Z,18Z,21Z)-3-Oxotetracosahexa-6,9,12,15,18,21-enoyl-CoA | cytosol | 2.3.1.9, 2.3.1.16 | EABAIN_08110 or EABAIN_09725 | -
rxn07743_c0: rxn07743 | Acetyl-CoA + (4Z,7Z,10Z,13Z,16Z)-Docosapentaenoyl-CoA <=> CoA + (6Z,9Z,12Z,15Z,18Z)-3-Oxotetracosapenta-6,9,12,15,18-enoyl-CoA | cytosol | 2.3.1.9, 2.3.1.16 | EABAIN_08110 or EABAIN_09725 | -
rxn07880_c0: 7-methyl-3-oxo-6-octenoyl-CoA:acetyl-CoA C-acyltransferase | CoA + 7-Methyl-3-oxo-6-octenoyl-CoA <=> Acetyl-CoA + 5-Methylhex-4-enoyl-CoA | cytosol | 2.3.1.9, 2.3.1.16 | EABAIN_08110 or EABAIN_09725 | -
rxn07884_c0: 3-methylcrotonyl-CoA:acetyl-CoA C-acyltransferase | CoA + 5-Methyl-3-oxo-4-hexenoyl-CoA <=> H+ + Acetyl-CoA + Dimethylacryloyl-CoA | cytosol | 2.3.1.9, 2.3.1.16 | EABAIN_08110 or EABAIN_09725 | -
rxn00873_c0: Butanoate:CoA ligase (AMP-forming) | ATP + CoA + Butyrate => PPi + H+ + AMP + Butyryl-CoA | cytosol | 6.2.1.2, 6.2.1.3 | EABAIN_03965 | -
rxn03288_c0: acetyl-CoA C-acyltransferase, putative / 3-ketoacyl-CoA thiolase, putative | CoA + 3alpha,7alpha-Dihydroxy-5beta-24-oxocholestanoyl-CoA => Propionyl-CoA + Chenodeoxyglycocholoyl-CoA | cytosol | 2.3.1.9, 2.3.1.16 | EABAIN_08110 or EABAIN_09725 | -
rxn08767_c0: 3-ketoacyl-CoA thiolase | CoA + 3-Oxostearoyl-CoA => H+ + Acetyl-CoA + Palmitoyl-CoA | cytosol | 2.3.1.9, 2.3.1.16 | EABAIN_08110 or EABAIN_09725 | -
rxn11381_c0: 3_Hydroxybutyryl_CoA_reductase | NAD + M_3_Hydroxybutyryl_CoA <=> 2 H+ + NADH + Acetoacetyl-CoA | cytosol | 1.1.1.36 | EABAIN_04195 or EABAIN_09740 | -
rxn01453_c0: (R)-3-Hydroxybutanoyl-CoA:NADP+ oxidoreductase | H+ + NADPH + Acetoacetyl-CoA => NADP + (R)-3-Hydroxybutanoyl-CoA | cytosol | 1.1.1.36 | EABAIN_04195 or EABAIN_09740 | -
rxn03861_c0: (S)-3-Hydroxybutanoyl-CoA:NADP+ oxidoreductase | 2 H+ + NADPH + Acetoacetyl-CoA => NADP + 3-Hydroxybutanoyl-CoA | cytosol | 1.1.1.36 | EABAIN_04195 or EABAIN_09740 | -